One subsystem of AGORA2 Escherichia coli MS 124 1, a genome-scale metabolic model of Escherichia coli MS 124 1, version 2.01: 19 reactions and 32 genes.

1. 3, 4-Dihydroxyphenylethyleneglycol:NAD+ Oxidoreductase, EC 1.1.1.1
   3,4-Dihydroxymandelaldehyde + H+ + NADH ⇌ 3,4-Dihydroxyphenylethyleneglycol + NAD+  (cytosol)
   Genes: WP_000737352.1 or HMPREF9347_RS11540 or HMPREF9347_RS10845 or HMPREF9347_RS11405 or WP_000855625.1 or HMPREF9347_RS05260 or HMPREF9347_RS25120

2. 3-Hydroxyphenylacetate,NADH:oxygen oxidoreductase (3-hydroxylating), EC 1.14.13.3
   3-Hydroxyphenylacetate + H+ + NADH + O2 → (3,4-dihydroxyphenyl)acetate + H2O + NAD+  (cytosol)
   Genes: HMPREF9347_RS16625

3. 3,4-dihydroxyphenylacetate 2,3-dioxygenase, EC 1.13.11.15
   (3,4-dihydroxyphenyl)acetate + O2 → 5-Carboxymethyl-2-hydroxymuconate semialdehyde + H+  (cytosol)
   Genes: (HMPREF9347_RS16595 or WP_000516989.1) or (HMPREF9347_RS16595 or WP_000516989.1)

4. 4 carboxy 2 hydroxymuconate 6 semialdehyde dehydrogenase, EC 1.1.1.312
   5-Carboxymethyl-2-hydroxymuconate semialdehyde + H2O + NAD+ → 5-Carboxymethyl-2-hydroxymuconate + 2 H+ + NADH  (cytosol)
   Genes: WP_000757493.1 or HMPREF9347_RS16590

5. 5 carboxymethyl 2 hydroxymuconate delta isomerase, EC 5.3.3.10
   5-Carboxymethyl-2-hydroxymuconate ⇌ 5-Carboxy-2-oxohept-3-enedioate  (cytosol)
   Genes: HMPREF9347_RS16600

6. 5 carboxy 2 oxohept 3 enedioate decarboxylation, EC 4.1.1.68
   5-Carboxy-2-oxohept-3-enedioate + H+ → 2-Hydroxyhepta-2-4-dienedioate + CO2  (cytosol)
   Genes: HMPREF9347_RS16585

7. 2-hydroxyhepta-2,4-diene-1,7-dioate isomerase, EC 4.1.1.68
   2-Hydroxyhepta-2-4-dienedioate ⇌ 2-Oxohept-3-ene-1,7-dioate  (cytosol)
   Genes: HMPREF9347_RS16585 or WP_000679077.1

8. 2-oxo-hept-3-ene-1,7-dioate hydratase, EC 4.2.1.-
   2-Oxohept-3-ene-1,7-dioate + H2O → 2,4-Dihydroxyhept-2-enedioate  (cytosol)
   Genes: WP_000459750.1 or HMPREF9347_RS16605

9. 2,4-dihydroxyhept-2-ene-1,7-dioic acid aldolase, EC 4.1.2.52
   2,4-Dihydroxyhept-2-enedioate → Pyruvate + Succinic semialdehyde  (cytosol)
   Genes: HMPREF9347_RS16610 or WP_000431698.1

10. Arogenate dehydrogenase (NAD+), EC 1.3.1.43
   L-Arogenate + NAD+ ⇌ CO2 + NADH + L-tyrosine  (cytosol)
   Genes: 679205.4.4214_10_23.peg

11. 2-iminoacetate synthase
   S-Adenosyl-L-methionine + NADPH + L-tyrosine ⇌ 5-Deoxyadenosine + H+ + Iminoglycine + L-methionine + NADP+ + p-Cresol  (cytosol)
   Genes: 679205.4.728.peg

12. Tyrosine Transaminase, EC 2.6.1.1, 2.6.1.5, 2.6.1.57, 2.6.1.9
   2-Oxoglutarate + L-tyrosine ⇌ 3-(4-hydroxyphenyl)pyruvate + L-glutamate  (cytosol)
   Genes: 679205.4.1250_16.peg or 679205.4.1956_21.peg or 679205.4.4915_20.peg or 679205.4.5211_21.peg or 679205.4.988_21.peg or 679205.4.989_21.peg

13. 4-Hydroxyphenylpyruvate:Oxygen Oxidoreductase, EC 1.13.11.27
   3-(4-hydroxyphenyl)pyruvate + O2 → CO2 + homogentisate  (cytosol)
   Genes: HMPREF9347_RS20150 or HMPREF9347_RS20150

14. 4-Hydroxyphenylpyruvate:oxygen oxidoreductase (decarboxylating)
   2 3-(4-hydroxyphenyl)pyruvate + O2 → 2 4-hydroxyphenylacetate + 2 CO2  (cytosol)
   Genes: WP_000815362.1

15. 4-hydroxyphenylacetate,nadh[c]:oxygen oxidoreductase (3-hydroxylating), EC 1.14.13.3
   4-hydroxyphenylacetate + H+ + NADH + O2 → (3,4-dihydroxyphenyl)acetate + H2O + NAD+  (cytosol)
   Genes: HMPREF9347_RS16625

16. 3-Maleylpyruvate cis-trans-isomerase
   Maleylpyruvate ⇌ 3-Fumarylpyruvate  (cytosol)
   Genes: WP_000861334.1

17. prephenate dehydrogenase, EC 1.3.1.12
   NAD+ + Prephenate → 3-(4-hydroxyphenyl)pyruvate + CO2 + NADH  (cytosol)
   Genes: 679205.4.4214_10_23.peg

18. PrephenateNADP+ oxidoreductase(decarboxylating), EC 1.3.1.13
   NADP+ + Prephenate → 3-(4-hydroxyphenyl)pyruvate + CO2 + NADPH  (cytosol)
   Genes: HMPREF9347_RS06775

19. Tyramine:Oxygen Oxidoreductase (Deaminating) (Flavin-Containing) (Cytosol), EC 1.4.3.21, 1.4.3.4, 1.4.9.2, 1.4.99.4
   H2O + O2 + Tyramine → (4-hydroxyphenyl)acetaldehyde + Hydrogen peroxide + Ammonium  (cytosol)
   Genes: HMPREF9347_RS10210

Subsystem: Tyrosine metabolism